Saccharomyces cerevisiae S288c (tkn-tub/bioelectrodynamics): Reactions with no subsystem
Organism: Saccharomyces cerevisiae S288C
70 reactions.

reaction | equation | compartment | EC | gene rule | PMID
ADP ribose 2 3 cyclic phosphodiesterase | 2 3 Cyclic AMP + H + H2O → Adenosine 2 phosphate | AUXOS | - | - | -
ADP ribose 2 3 cyclic phosphodiesterase | 2 3 Cyclic AMP + H + H2O → Adenosine 2 phosphate | PROTS | - | - | -
acetyl CoA C acetyltransferase | 2 Acetyl CoA → Acetoacetyl CoA + CoA | AUXOS | - | - | -
acetyl CoA C acetyltransferase | 2 Acetyl CoA → Acetoacetyl CoA + CoA | PROTS | - | - | -
acetyl CoA carboxylase reversible reaction | Acetyl CoA + ATP + Bicarbonate ⇌ ADP + H + Malonyl CoA + Phosphate | AUXOS | - | - | -
acetyl CoA carboxylase reversible reaction | Acetyl CoA + ATP + Bicarbonate ⇌ ADP + H + Malonyl CoA + Phosphate | PROTS | - | - | -
trans aconitate 3 methyltransferase | trans Aconitate + S Adenosyl L methionine → E 3 carboxyl 2 pentenedioate 5 methyl ester + S Adenosyl L homocysteine | AUXOS | - | - | -
trans aconitate 3 methyltransferase | trans Aconitate + S Adenosyl L methionine → E 3 carboxyl 2 pentenedioate 5 methyl ester + S Adenosyl L homocysteine | PROTS | - | - | -
acyldihydroxyacetonephosphate reductase yeast specific | 0.01 1 Acyl glycerone 3 phosphate yeast specific + H + Nicotinamide adenine dinucleotide phosphate reduced → 0.01 1 Acyl sn glycerol 3 phosphate + NADP+ | AUXOS | - | - | -
acyldihydroxyacetonephosphate reductase yeast specific | 0.01 1 Acyl glycerone 3 phosphate yeast specific + H + Nicotinamide adenine dinucleotide phosphate reduced → 0.01 1 Acyl sn glycerol 3 phosphate + NADP+ | PROTS | - | - | -
alcohol dehydrogenase forward rxn ethanol acetaldehyde | Ethanol + NAD+ → Acetaldehyde + H + Nicotinamide adenine dinucleotide reduced | AUXOS | - | - | -
alcohol dehydrogenase forward rxn ethanol acetaldehyde | Ethanol + NAD+ → Acetaldehyde + H + Nicotinamide adenine dinucleotide reduced | PROTS | - | - | -
aldehyde dehydrogenase phenylacetaldehyde NAD | H2O + NAD+ + Phenylacetaldehyde → 2 H + Nicotinamide adenine dinucleotide reduced + Phenylacetic acid | AUXOS | - | - | -
aldehyde dehydrogenase phenylacetaldehyde NAD | H2O + NAD+ + Phenylacetaldehyde → 2 H + Nicotinamide adenine dinucleotide reduced + Phenylacetic acid | PROTS | - | - | -
allantoinase reversible reaction | Allantoin + H2O ⇌ Allantoate + H | AUXOS | - | - | -
allantoinase reversible reaction | Allantoin + H2O ⇌ Allantoate + H | PROTS | - | - | -
Ap4A hydrolase reversible | P1 P4 Bis 5 adenosyl tetraphosphate + H2O ⇌ 2 ADP + 2 H | AUXOS | - | - | -
Ap4A hydrolase reversible | P1 P4 Bis 5 adenosyl tetraphosphate + H2O ⇌ 2 ADP + 2 H | PROTS | - | - | -
Ceramide 1 hydroxylase 24C | Ceramide 1 Sphinganinen C240 + H + Nicotinamide adenine dinucleotide phosphate reduced + O2 → Ceramide 2 Phytosphingosinen C240 + H2O + NADP+ | AUXOS | - | - | -
Ceramide 1 hydroxylase 24C | Ceramide 1 Sphinganinen C240 + H + Nicotinamide adenine dinucleotide phosphate reduced + O2 → Ceramide 2 Phytosphingosinen C240 + H2O + NADP+ | PROTS | - | - | -
Ceramide 1 hydroxylase 26C | Ceramide 1 Sphinganinen C260 + H + Nicotinamide adenine dinucleotide phosphate reduced + O2 → Ceramide 2 Phytosphingosinen C260 + H2O + NADP+ | AUXOS | - | - | -
Ceramide 1 hydroxylase 26C | Ceramide 1 Sphinganinen C260 + H + Nicotinamide adenine dinucleotide phosphate reduced + O2 → Ceramide 2 Phytosphingosinen C260 + H2O + NADP+ | PROTS | - | - | -
Ceramide 2 synthase 24C | Ceramide 1 Sphinganinen C240 + H + Nicotinamide adenine dinucleotide phosphate reduced + O2 → Ceramide 2 Phytosphingosinen C240 + H2O + NADP+ | AUXOS | - | - | -
Ceramide 2 synthase 24C | Ceramide 1 Sphinganinen C240 + H + Nicotinamide adenine dinucleotide phosphate reduced + O2 → Ceramide 2 Phytosphingosinen C240 + H2O + NADP+ | PROTS | - | - | -
Ceramide 2 synthase 26C | Ceramide 1 Sphinganinen C260 + H + Nicotinamide adenine dinucleotide phosphate reduced + O2 → Ceramide 2 Phytosphingosinen C260 + H2O + NADP+ | AUXOS | - | - | -
Ceramide 2 synthase 26C | Ceramide 1 Sphinganinen C260 + H + Nicotinamide adenine dinucleotide phosphate reduced + O2 → Ceramide 2 Phytosphingosinen C260 + H2O + NADP+ | PROTS | - | - | -
ubiquinol 6 cytochrome c reductase | 2 Ferricytochrome c + 1.5 H + Ubiquinol 6 → 1.5 H + 2 Ferrocytochrome c + Ubiquinone 6 | AUXOS | - | - | -
ubiquinol 6 cytochrome c reductase | 2 Ferricytochrome c + 1.5 H + Ubiquinol 6 → 1.5 H + 2 Ferrocytochrome c + Ubiquinone 6 | PROTS | - | - | -
dethiobiotin synthase | ATP + CO2 + 7 8 Diaminononanoate ⇌ ADP + Dethiobiotin + 3 H + Phosphate | AUXOS | - | - | -
dethiobiotin synthase | ATP + CO2 + 7 8 Diaminononanoate ⇌ ADP + Dethiobiotin + 3 H + Phosphate | PROTS | - | - | -
dihydrofolate reductase irreversible | 7 8 Dihydrofolate + H + Nicotinamide adenine dinucleotide phosphate reduced → NADP+ + 5 6 7 8 Tetrahydrofolate | AUXOS | - | - | -
biomass published | 1.1348 1 3 beta D Glucan + 0.4588 L Alanine + 0.046 AMP + 0.1607 L Arginine + 0.1017 L Asparagine + 0.2975 L Aspartate + 59.276 ATP + 1e-06 cAMP + 1e-06 Chitin monomer + 0.0447 CMP + 1e-06 CoA + 0.0066 L Cysteine + 0.0036 dAMP + 0.0024 dCMP + 0.0024 dGMP + 0.0036 dTMP + 0.0007 Ergosterol + 1e-06 FAD + 0.1054 L Glutamine + 0.3018 L Glutamate + 0.2904 Glycine + 0.5185 glycogen + 0.046 GMP + 1e-06 Reduced glutathione + 59.276 H2O + 0.0663 L Histidine + 0.1927 L Isoleucine + 0.2964 L Leucine + 0.2862 L Lysine + 0.8079 Mannan + 0.0507 L Methionine + 1e-06 NAD+ + 6e-06 Phosphatidate yeast specific + 6e-05 Phosphatidylcholine yeast specific + 4.5e-05 phosphatidylethanolamine yeast specific + 0.1339 L Phenylalanine + 1e-06 Protoheme + 0.1647 L Proline + 1.7e-05 phosphatidylserine yeast specific + 5.3e-05 phosphatidyl 1D myo inositol yeast specific + 1e-06 Ubiquinone 6 + 0.00099 Riboflavin + 0.1854 L Serine + 0.02 Sulfate + 1e-06 5 6 7 8 Tetrahydrofolate + 1e-06 Thiamin triphosphate + 0.1914 L Threonine + 0.0234 Trehalose + 6.6e-05 triglyceride yeast specific + 0.0284 L Tryptophan + 0.102 L Tyrosine + 0.0599 UMP + 0.2646 L Valine + 0.0015 Ergosterol → 59.276 ADP + 58.7 H + 59.305 Phosphate + AUXOSCbiomass | AUXOS | - | - | -
dihydrofolate reductase irreversible | 7 8 Dihydrofolate + H + Nicotinamide adenine dinucleotide phosphate reduced → NADP+ + 5 6 7 8 Tetrahydrofolate | PROTS | - | - | -
biomass published | 1.1348 1 3 beta D Glucan + 0.4588 L Alanine + 0.046 AMP + 0.1607 L Arginine + 0.1017 L Asparagine + 0.2975 L Aspartate + 59.276 ATP + 1e-06 cAMP + 1e-06 Chitin monomer + 0.0447 CMP + 1e-06 CoA + 0.0066 L Cysteine + 0.0036 dAMP + 0.0024 dCMP + 0.0024 dGMP + 0.0036 dTMP + 0.0007 Ergosterol + 1e-06 FAD + 0.1054 L Glutamine + 0.3018 L Glutamate + 0.2904 Glycine + 0.5185 glycogen + 0.046 GMP + 1e-06 Reduced glutathione + 59.276 H2O + 0.0663 L Histidine + 0.1927 L Isoleucine + 0.2964 L Leucine + 0.2862 L Lysine + 0.8079 Mannan + 0.0507 L Methionine + 1e-06 NAD+ + 6e-06 Phosphatidate yeast specific + 6e-05 Phosphatidylcholine yeast specific + 4.5e-05 phosphatidylethanolamine yeast specific + 0.1339 L Phenylalanine + 1e-06 Protoheme + 0.1647 L Proline + 1.7e-05 phosphatidylserine yeast specific + 5.3e-05 phosphatidyl 1D myo inositol yeast specific + 1e-06 Ubiquinone 6 + 0.00099 Riboflavin + 0.1854 L Serine + 0.02 Sulfate + 1e-06 5 6 7 8 Tetrahydrofolate + 1e-06 Thiamin triphosphate + 0.1914 L Threonine + 0.0234 Trehalose + 6.6e-05 triglyceride yeast specific + 0.0284 L Tryptophan + 0.102 L Tyrosine + 0.0599 UMP + 0.2646 L Valine + 0.0015 Ergosterol → 59.276 ADP + 58.7 H + 59.305 Phosphate + PROTSCbiomass | PROTS | - | - | -
fatty acyl ACP hydrolase | H2O + Myristoyl ACP n C140ACP ⇌ acyl carrier protein + H + tetradecanoate n C140 | AUXOS | - | - | -
fatty acyl ACP hydrolase | H2O + cis tetradec 7 enoyl acyl carrier protein n C141 ⇌ acyl carrier protein + H + tetradecenoate n C141 | AUXOS | - | - | -
fatty acyl ACP hydrolase | H2O + Myristoyl ACP n C140ACP ⇌ acyl carrier protein + H + tetradecanoate n C140 | PROTS | - | - | -
fatty acyl ACP hydrolase | H2O + cis tetradec 7 enoyl acyl carrier protein n C141 ⇌ acyl carrier protein + H + tetradecenoate n C141 | PROTS | - | - | -
L glutamate 5 semialdehyde dehydratase reversible | L Glutamate 5 semialdehyde ⇌ 1 Pyrroline 5 carboxylate + H + H2O | AUXOS | - | - | -
L glutamate 5 semialdehyde dehydratase reversible | L Glutamate 5 semialdehyde ⇌ 1 Pyrroline 5 carboxylate + H + H2O | PROTS | - | - | -
glutamate dehydrogenase NADP | 2 Oxoglutarate + H + Nicotinamide adenine dinucleotide phosphate reduced + Ammonium → L Glutamate + H2O + NADP+ | AUXOS | - | - | -
glutamate dehydrogenase NADP | 2 Oxoglutarate + H + Nicotinamide adenine dinucleotide phosphate reduced + Ammonium → L Glutamate + H2O + NADP+ | PROTS | - | - | -
glutathione oxidoreductase | Oxidized glutathione + H + Nicotinamide adenine dinucleotide phosphate reduced → 2 Reduced glutathione + NADP+ | AUXOS | - | - | -
glutathione oxidoreductase | Oxidized glutathione + H + Nicotinamide adenine dinucleotide phosphate reduced → 2 Reduced glutathione + NADP+ | PROTS | - | - | -
homoserine dehydrogenase NADP irreversible | L Aspartate 4 semialdehyde + H + Nicotinamide adenine dinucleotide phosphate reduced → L Homoserine + NADP+ | AUXOS | - | - | -
homoserine dehydrogenase NADP irreversible | L Aspartate 4 semialdehyde + H + Nicotinamide adenine dinucleotide phosphate reduced → L Homoserine + NADP+ | PROTS | - | - | -
nicotinamidase reversible | H2O + Nicotinamide ⇌ Nicotinate + Ammonium | AUXOS | - | - | -
nicotinamidase reversible | H2O + Nicotinamide ⇌ Nicotinate + Ammonium | PROTS | - | - | -
nicotinate nucleotide adenylyltransferase | ATP + H + Nicotinate D ribonucleotide → Deamino NAD + Diphosphate | AUXOS | - | - | -
nicotinate nucleotide adenylyltransferase | ATP + H + Nicotinate D ribonucleotide → Deamino NAD + Diphosphate | PROTS | - | - | -
ornithine carbamoyltransferase irreversible | Carbamoyl phosphate + Ornithine → L Citrulline + H + Phosphate | AUXOS | - | - | -
ornithine carbamoyltransferase irreversible | Carbamoyl phosphate + Ornithine → L Citrulline + H + Phosphate | PROTS | - | - | -
pyruvate dehydrogenase dihydrolipoamide dehydrogenase | Dihydrolipoamide + NAD+ → H + Lipoamide + Nicotinamide adenine dinucleotide reduced | AUXOS | - | - | -
pyruvate dehydrogenase dihydrolipoamide dehydrogenase | Dihydrolipoamide + NAD+ → H + Lipoamide + Nicotinamide adenine dinucleotide reduced | PROTS | - | - | -
1 5 phosphoribosyl 5 5 phosphoribosylamino methylideneamino imidazole 4 carboxamide isomerase irreversible | 1 5 Phosphoribosyl 5 5 phosphoribosylamino methylideneaminoimidazole 4 carboxamide → 5 5 phospho 1 deoxyribulos 1 ylamino methylideneamino 1 5 phosphoribosyl imidazole 4 carboxamide | AUXOS | - | - | -
1 5 phosphoribosyl 5 5 phosphoribosylamino methylideneamino imidazole 4 carboxamide isomerase irreversible | 1 5 Phosphoribosyl 5 5 phosphoribosylamino methylideneaminoimidazole 4 carboxamide → 5 5 phospho 1 deoxyribulos 1 ylamino methylideneamino 1 5 phosphoribosyl imidazole 4 carboxamide | PROTS | - | - | -
3 phosphoshikimate 1 carboxyvinyltransferase irreversible | Phosphoenolpyruvate + Shikimate 5 phosphate → 5 O 1 Carboxyvinyl 3 phosphoshikimate + Phosphate | AUXOS | - | - | -
3 phosphoshikimate 1 carboxyvinyltransferase irreversible | Phosphoenolpyruvate + Shikimate 5 phosphate → 5 O 1 Carboxyvinyl 3 phosphoshikimate + Phosphate | PROTS | - | - | -
shikimate dehydrogenase | 3 Dehydroshikimate + H + Nicotinamide adenine dinucleotide phosphate reduced → NADP+ + Shikimate | AUXOS | - | - | -
shikimate dehydrogenase | 3 Dehydroshikimate + H + Nicotinamide adenine dinucleotide phosphate reduced → NADP+ + Shikimate | PROTS | - | - | -
hydrogen peroxide reductase thioredoxin mitochondrial | Hydrogen peroxide + Reduced thioredoxin ⇌ 2 H2O + Oxidized thioredoxin | AUXOS | - | - | -
hydrogen peroxide reductase thioredoxin mitochondrial | Hydrogen peroxide + Reduced thioredoxin ⇌ 2 H2O + Oxidized thioredoxin | PROTS | - | - | -
Thioredoxin nuclear irreversible | Hydrogen peroxide + Reduced thioredoxin → 2 H2O + Oxidized thioredoxin | AUXOS | - | - | -
Thioredoxin nuclear irreversible | Hydrogen peroxide + Reduced thioredoxin → 2 H2O + Oxidized thioredoxin | PROTS | - | - | -
hydrogen peroxide reductase thioredoxin peroxisomal | Hydrogen peroxide + Reduced thioredoxin ⇌ 2 H2O + Oxidized thioredoxin | AUXOS | - | - | -
hydrogen peroxide reductase thioredoxin peroxisomal | Hydrogen peroxide + Reduced thioredoxin ⇌ 2 H2O + Oxidized thioredoxin | PROTS | - | - | -
thiamine phosphate kinase | ATP + Thiamin monophosphate ⇌ ADP + Thiamine diphosphate | AUXOS | - | - | -
thiamine phosphate kinase | ATP + Thiamin monophosphate ⇌ ADP + Thiamine diphosphate | PROTS | - | - | -
Ureidoglycolate hydrolase | 2 H + H2O + Ureidoglycolate ⇌ CO2 + Glyoxylate + 2 Ammonium | AUXOS | - | - | -
Ureidoglycolate hydrolase | 2 H + H2O + Ureidoglycolate ⇌ CO2 + Glyoxylate + 2 Ammonium | PROTS | - | - | -